AGORA 1.03 Haemophilus parainfluenzae T3T1: Sulfur metabolism
Organism: Haemophilus parainfluenzae T3T1
4 reactions and 2 genes.

- hydrogen cyanide + thiosulfate(2-) ⇌ H+ + Sulfite + thiocyanate in the cytosol. Thiosulfate Sulfurtransferase, encoded by g.3441.peg.1606.
- AMP + FAD + 2 H+ + Sulfite ⇌ 5-adenylyl sulfate(2-) + FADH2 in the cytosol. AMP,sulfite:(FAD) oxidoreductase, no gene assigned.
- 5 H+ + 3 NADPH + Sulfite → 3 H2O + Hydrogen sulfide + 3 NADP+ in the cytosol. sulfite reductase (NADPH2), no gene assigned.
- H+ + NADPH + Oxidized thioredoxin ⇌ NADP+ + Reduced thioredoxin in the cytosol. Thioredoxin reductase (EC 1.8.1.9), encoded by g.3441.peg.849.

Genes: g.3441.peg.1606, g.3441.peg.849